Cardiolipin Biosynthesis CL(10:0/i-13:0/i-20:0/i-20:0) (SMP0181012)

Organism: Homo sapiens
Category: Metabolic

Reactions among these elements:
1. Dihydroxyacetone phosphate + NADH => Glycerol 3-phosphate + NAD; enzyme: Glycerol-3-phosphate dehydrogenase [NAD(+)], cytoplasmic (GPD1)
2. Decanoyl-CoA + Glycerol 3-phosphate => Coenzyme A + LysoPA(10:0/0:0); enzyme: Glycerol-3-phosphate acyltransferase (GPAM), glycerol-3-phosphate acyltransferase
3. LysoPA(10:0/0:0) + Isotridecanoyl-CoA => Coenzyme A + PA(10:0/i-13:0); enzyme: 1-Acyl-sn-glycerol-3-phosphate acyltransferase epsilon

Proteins:
Glycerol-3-phosphate dehydrogenase [NAD(+)], cytoplasmic (GPD1, P21695); 1-Acyl-sn-glycerol-3-phosphate acyltransferase epsilon (AGPAT5, Q9NUQ2); Phosphatidate cytidylyltransferase 2 (CDS2, O95674); CDP-diacylglycerol--glycerol-3-phosphate 3-phosphatidyltransferase, mitochondrial (PGS1, Q32NB8); Phosphatidylglycerophosphatase and protein-tyrosine phosphatase 1 (PTPMT1, Q8WUK0); Cardiolipin synthase (CRLS1, Q9UJA2); Glycerol-3-phosphate acyltransferase

Genes in the diagram:
GPAM

Metabolites:
CDP-DG(i-20:0/i-20:0); Coenzyme A; Cytidine monophosphate; Cytidine triphosphate; Decanoyl-CoA; Dihydroxyacetone phosphate; Glycerol 3-phosphate; Hydrogen Ion; Isotridecanoyl-CoA; LysoPA(10:0/0:0); NAD; NADH; PA(10:0/i-13:0); PG(16:0/16:0); Phosphate; Pyrophosphate; Water

Summary:
Cardiolipin (CL) is an important component of the inner mitochondrial membrane where it constitutes about 20% of the total lipid composition. It is essential for the optimal function of numerous enzymes that are involved in mitochondrial energy metabolism (Wikipedia). Cardiolipin biosynthesis occurs mainly in the mitochondria, but there also exists an alternative synthesis route for CDP-diacylglycerol that takes place in the endoplasmic reticulum. This second route may supplement this pathway. All membrane-localized enzymes are coloured dark green in the image. First, dihydroxyacetone phosphate (or glycerone phosphate) from glycolysis is used by the cytosolic enzyme glycerol-3-phosphate dehydrogenase [NAD(+)] to synthesize sn-glycerol 3-phosphate. Second, the mitochondrial outer membrane enzyme glycerol-3-phosphate acyltransferase esterifies an acyl-group to the sn-1 position of sn-glycerol 3-phosphate to form 1-acyl-sn-glycerol 3-phosphate (lysophosphatidic acid or LPA). Third, the enzyme 1-acyl-sn-glycerol-3-phosphate acyltransferase converts LPA into phosphatidic acid (PA or 1,2-diacyl-sn-glycerol 3-phosphate) by esterifying an acyl-group to the sn-2 position of the glycerol backbone. PA is then transferred to the inner mitochondrial membrane to continue cardiolipin synthesis. Fourth, magnesium-dependent phosphatidate cytidylyltransferase catalyzes the conversion of PA into CDP-diacylglycerol. Fifth, CDP-diacylglycerol--glycerol-3-phosphate 3-phosphatidyltransferase synthesizes phosphatidylglycerophosphate (PGP). Sixth, phosphatidylglycerophosphatase and protein-tyrosine phosphatase dephosphorylates PGP to form phosphatidylglycerol (PG). Last, cardiolipin synthase catalyzes the synthesis of cardiolipin by transferring a phosphatidyl group from a second CDP-diacylglycerol to PG. It requires a divalent metal cation cofactor.

References:
PMID 16678169, PMID 21173190, PMID 22409430, PMID 16460752, PMID 24549054, PMID 7772607, PMID 14702039, PMID 17974005